superpathway of chorismate metabolism in an organism or community that the file does not name
Subsystem of Salmonella_SEED_model (Waschina/gapseqEval), a genome-scale metabolic model of an organism or community that the file does not name. It holds 3 reactions and 3 genes.
The model file names no subsystems; reactions are grouped by the subsystem or pathway that their identifiers have in BiGG, VMH, KEGG or MetaCyc, so a group may be only a fragment of its pathway.

1. GTP 7,8-8,9-dihydrolase (rxn00299_c0), EC 3.5.4.16
   H2O + GTP → Formate + H+ + 7,8-Dihydroneopterin 3'-triphosphate  (cytosol_0)
   Genes: 6666666.524383.peg.2224 or 6666666.524383.peg.3774

2. ATP:2,3-dihydroxybenzoate adenylyltransferase (rxn01093_c0), EC 2.7.7.58
   ATP + 2,3-Dihydroxybenzoate ⇌ PPi + (2,3-Dihydroxybenzoyl)adenylate  (cytosol_0)
   Genes: 6666666.524383.peg.613

3. 1,4-dihydroxy-2-naphthoate octaprenyltransferase (rxn08333_c0), EC 2.5.1.74
   1-4-Dihydroxy-2-naphthoate + Farnesylfarnesylgeraniol → PPi + 2-Demethylmenaquinol 8 + CO2  (cytosol_0)
   Genes: unknown gene